CP069317 (sDiegoMart/coralme): Nitrogen metabolism
Organism: an organism or community that the file does not name
11 reactions and 13 genes.
The model file names no subsystems; reactions are grouped by the subsystem or pathway that their identifiers have in BiGG, VMH, KEGG or MetaCyc, so a group may be only a fragment of its pathway.

1. Agmatine deaminase (AGMDA), EC 3.5.3.12
   H2O + Agmatine → Ammonium + H+ + N-Carbamoylputrescine  (cytosol)
   Genes: G_PA14_03810 [JQN61_01425]

2. Allantoinase (ALLTN), EC 3.5.2.5
   H2O + Allantoin → H+ + Allantoate  (cytosol)
   Genes: G_PA14_44830 [JQN61_08485]

3. Carbamate kinase (CBMKr), EC 2.7.2.2
   ATP + Ammonium + CO2 ⇌ ADP + 2 H+ + Carbamoyl phosphate  (cytosol)
   Genes: G_PA14_68350 [JQN61_11415]

4. Cyanate aminohydrolase (CYNTAH), EC 4.2.1.104
   3 H+ + Bicarbonate + Cyanate → Ammonium + 2 CO2  (cytosol)
   Genes: G_PA14_37965 [JQN61_04115]

5. Carboxylic acid dissociation (H2CO3D), EC 4.2.1.1
   H2O + CO2 ⇌ Carbonic acid  (cytosol)
   Genes: G_PA14_01240 [JQN61_00270]

6. Ureidoglycolate hydrolase (UGLYCH), EC 3.5.1.116, 3.5.3.19, 4.3.2.3
   H2O + 2 H+ + (-)-Ureidoglycolate → 2 Ammonium + CO2 + Glyoxylate  (cytosol)
   Genes: G_PA14_44860 [JQN61_08495]

7. Nitrate reductase (Ubiquinol-8) (NO3R1bpp_q8), EC 1.7.99.4
   Ubiquinol-8 [cytosol] + Nitrate [periplasm] → H2O [periplasm] + Ubiquinone-8 [cytosol] + Nitrite [periplasm]
   Genes: G_PA14_49210 [PA14_49210] and G_PA14_49220 [PA14_49220] and G_PA14_49230 [PA14_49230] and G_PA14_49250 [PA14_49250] and G_PA14_49260 [PA14_49260] and G_PA14_49270 [PA14_49270]

8. Nitrate reductase (Ubiquinol-8) (NO3R1bpp_q9), EC 1.7.99.4
   Ubiquinol-9 [cytosol] + Nitrate [periplasm] → H2O [periplasm] + Nitrite [periplasm] + Ubiquinone-9 [cytosol]
   Genes: G_PA14_49210 [PA14_49210] and G_PA14_49220 [PA14_49220] and G_PA14_49230 [PA14_49230] and G_PA14_49250 [PA14_49250] and G_PA14_49260 [PA14_49260] and G_PA14_49270 [PA14_49270]

9. Nitrite reductase (NO forming) (NITR_NO)
   2 H+ + Ferrocytochrome c + Nitrite → H2O + Ferricytochrome c + Nitric oxide  (cytosol)

10. Nitric oxide dioxygenase (NODOx), EC 1.14.12.17
   2 O2 + Nicotinamide adenine dinucleotide - reduced + 2 Nitric oxide → H+ + Nicotinamide adenine dinucleotide + 2 Nitrate  (cytosol)
   Genes: G_PA14_29640 [JQN61_12365]

11. Nitric oxide dioxygenase (NODOy), EC 1.14.12.17
   2 O2 + Nicotinamide adenine dinucleotide phosphate - reduced + 2 Nitric oxide → H+ + Nicotinamide adenine dinucleotide phosphate + 2 Nitrate  (cytosol)
   Genes: G_PA14_29640 [JQN61_12365]

Genes: G_PA14_03810, G_PA14_44830, G_PA14_68350, G_PA14_37965, G_PA14_01240, G_PA14_44860, G_PA14_49210, G_PA14_49220, G_PA14_49230, G_PA14_49250, G_PA14_49260, G_PA14_49270, G_PA14_29640